One subsystem of Staphylococcus_haemolyticus (RamanLab/Metabolic-Modelling-of-the-ISS-Microbiome), a genome-scale metabolic model of Staphylococcus haemolyticus: 4 reactions and 4 genes.
The model file names no subsystems; reactions are grouped by the subsystem or pathway that their identifiers have in BiGG, VMH, KEGG or MetaCyc, so a group may be only a fragment of its pathway.

1. Biotin synthase, EC 2.8.1.6
   S-Adenosyl-L-methionine + S + Dethiobiotin → L-Methionine + H+ + BIOT + 5'-Deoxyadenosine  (cytosol)
   Genes: AV904_RS11225

2. O-Succinylbenzoyl-CoA 1,4-dihydroxy-2-naphthoate-lyase, EC 4.1.3.36
   Succinylbenzoyl-CoA → CoA + 1-4-Dihydroxy-2-naphthoate  (cytosol)
   Genes: AV904_RS03490

3. thiazole phosphate synthesis
   ATP + L-Tyrosine + L-Cysteine + 1-deoxy-D-xylulose5-phosphate → H2O + CO2 + PPi + AMP + L-Alanine + 2 H+ + 4-Methyl-5--2-phosphoethyl-thiazole + 4-Hydroxy-benzylalcohol  (cytosol)
   Genes: AV904_RS06225 and AV904_RS09900

4. S-adenosylmethione:2-demethylmenaquinone methyltransferase
   2-Demethylmenaquinone 8 + S-Adenosyl-L-methionine → H+ + Menaquinone 8 + S-Adenosyl-homocysteine  (cytosol)

Genes: AV904_RS11225, AV904_RS03490, AV904_RS06225, AV904_RS09900

Subsystem: Cofactor and Prosthetic Group Biosynthesis